Lactobacillus plantarum strain Nizo2726 (Tjmoutinho/Lactobacillus): Sphingolipid metabolism
Organism: Lactiplantibacillus plantarum
5 reactions and 4 genes.
The model file names no subsystems; reactions are grouped by the subsystem or pathway that their identifiers have in BiGG, VMH, KEGG or MetaCyc, so a group may be only a fragment of its pathway.

1. beta-D-Galactosyl-1,4-beta-D-glucosylceramide galactohydrolase, EC 3.2.1.23
   H2O + LacCer <-> Galactose + Glucocerebroside  (cytosol)
   Genes: 1590_._206_._peg_._2166

2. beta-D-Galactosyl-1,4-beta-D-glucosylceramide galactohydrolase, EC 3.2.1.23
   H2O + LacCer <-> beta D-Galactose + Glucocerebroside  (cytosol)
   Genes: 1590_._206_._peg_._2166

3. Sphingomyelin cholinephosphohydrolase, EC 3.1.4.12
   H2O + Sphingomyelin <-> H+ + Ceramide + Phosphocholine  (cytosol)
   Genes: 1590_._206_._peg_._2104

4. Acylneuraminyl hydrolase, EC 3.2.1.18
   Neu5Ac + Cerebroside <-> H2O + GM4  (cytosol)
   Genes: 1590_._206_._peg_._2305

5. CDPcholine:sphingosine cholinephosphotransferase, EC 2.7.8.10
   CDPcholine + Sphingoid <-> CMP + H+ + Sphingosyl-phosphocholine  (cytosol)
   Genes: 1590_._206_._peg_._434

Genes: 1590_._206_._peg_._2166, 1590_._206_._peg_._2104, 1590_._206_._peg_._2305, 1590_._206_._peg_._434